Arginine and proline metabolism in Actinotignum schaalii
Subsystem of 59505.5 (emmamglass/ProbioticsAndWomensHealth), a genome-scale metabolic model of Actinotignum schaalii. It holds 15 reactions and 16 genes.
The model file names no subsystems; reactions are grouped by the subsystem or pathway that their identifiers have in BiGG, VMH, KEGG or MetaCyc, so a group may be only a fragment of its pathway.
The model names genes by KEGG entries, such as asg:FB03_07525. These are probably homologs, not this organism's own genes.

1. Creatinine iminohydrolase, EC 3.5.4.1, 3.5.4.21
   Creatinine + H2O + H+ <-> N-Methylhydantoin + NH3  (cytosol)
   Genes: asg:FB03_07525

2. rxn05124, EC 1.4.3.-, 1.4.3.M3
   gamma-L-Glutamylputrescine + H2O + O2 -> gamma-glutamyl-gamma-butyraldehyde + H2O2 + NH3  (cytosol)
   Genes: bac:BamMC406_5161

3. L-Ornithine Ammonia-Lyase (Cyclizing; L-Proline-Forming), EC 4.3.1.12
   Ornithine -> L-Proline + NH3  (cytosol)
   Genes: car:cauri_1343

4. Proline Racemase, EC 5.1.1.4
   L-Proline -> D-Proline  (cytosol)
   Genes: hdi:HDIA_0807

5. 1-pyrroline-5-carboxylate reductase, EC 1.5.1.2
   NADP + L-Proline <-> 1-Pyrroline-5-carboxylate + NADPH + 2 H+  (cytosol)
   Genes: asg:FB03_00455

6. 1-pyrroline-5-carboxylate reductase, EC 1.5.1.2
   NAD + L-Proline <-> NADH + 2 H+ + 1-Pyrroline-5-carboxylate  (cytosol)
   Genes: asg:FB03_00455

7. 4-Guanidinobutanamide amidohydrolase, EC 3.5.1.4
   4-Guanidinobutanamide + H2O -> 4-Guanidinobutanoate + NH3  (cytosol)
   Genes: lagg:B0E33_10030 or asg:FB03_07940 or vei:Veis_0353

8. Acetyl-Coa:Putrescine N-Acetyltransferase, EC 2.3.1.57
   Acetyl-CoA + Putrescine -> N-Acetylputrescine + CoA + H+  (cytosol)
   Genes: hmu:Hmuk_3105 or llf:BCR17_05880

9. HPROa, EC 1.5.1.2
   trans-4-Hydroxy-L-proline + NAD <-> 3-Hydroxy-L-1-pyrroline-5-carboxylate + NADH + 2 H+  (cytosol)
   Genes: asg:FB03_00455

10. L-hydroxyproline dehydrogenase (NADP), EC 1.5.1.2
   NADP + trans-4-Hydroxy-L-proline <-> NADPH + 2 H+ + 3-Hydroxy-L-1-pyrroline-5-carboxylate  (cytosol)
   Genes: asg:FB03_00455

11. L-erythro-4-Hydroxyglutamate:2-oxoglutarate aminotransferase, EC 2.6.1.1, 2.6.1.23
   (2S,4R)-2-amino-4-hydroxypentanedioate + 2-Oxoglutarate <-> (2R)-2-hydroxy-4-oxopentanedioate + L-Glutamate  (cytosol)
   Genes: asg:FB03_04035

12. Amino-Acid N-Acetyltransferase, EC 2.3.1.1
   Acetyl-CoA + L-Glutamate -> N-Acetyl-L-glutamate + CoA + H+  (cytosol)
   Genes: rpx:Rpdx1_1503 or cse:Cseg_2860

13. ATP-L-glutamate 5-phosphotransferase, EC 2.7.2.11
   ATP + L-Glutamate <-> ADP + L-Glutamyl 5-phosphate  (cytosol)
   Genes: actt:DDD63_05065

14. Glutamate-5-Semialdehyde Dehydrogenase, Glyoxysome, EC 1.2.1.41
   L-Glutamyl 5-phosphate + NADPH + H+ -> L-Glutamate5-semialdehyde + NADP + Phosphate  (cytosol)
   Genes: asg:FB03_02765

15. Carbamoyl-phosphate:L-ornithine carbamoyltransferase, EC 2.1.3.3
   Ornithine + Carbamoylphosphate -> Citrulline + Phosphate + H+  (cytosol)
   Genes: asg:FB03_04680